cytokinin biosynthesis in an organism or community that the file does not name
Subsystem of Model Exported from COBRA Toolbox (emilpaulitz/PCM), a genome-scale metabolic model of an organism or community that the file does not name. It holds 6 reactions and 1 gene.

reaction | equation | compartment | EC | gene rule | PMID
2-isopentenyl-diphosphate:AMP delta2-isopentenyltransferase | Adenosine 5-monophosphate + 2 H+, proton + Dimethylallyl_diphosphate -> Diphosphate, Pyrophosphate + N6-Prenyladenosine 5'-phosphate | chloroplast | 2.5.1.27 | - | -
isopentenyladenosine-5'-monophosphate,NADPH---hemoprotein reductase:oxygen oxidoreductase (trans-zeatin-riboside-monophosphate-forming) | O2, oxygen + H+, proton + [Reduced NADPH---hemoprotein reductase] + N6-Prenyladenosine 5'-phosphate <-> H2O, water + [Oxidized NADPH---hemoprotein reductase] + trans-Zeatin riboside monophosphate | chloroplast | 1.14.13.- | - | -
trans-Zeatin riboside monophosphate dephosphorylation | H2O, water + trans-Zeatin riboside monophosphate <-> Orthophosphate + 2 H+, proton + trans-Zeatin riboside | chloroplast | - | - | -
dimethylallyl-diphosphate:ADP dimethylallyltransferase | Adenosine 5-diphosphate + 3 H+, proton + Dimethylallyl_diphosphate -> Diphosphate, Pyrophosphate + N6-Prenyladenosine 5'-diphosphate | chloroplast | 2.5.1.112 | ATSah_0_1G33040 | -
dimethylallyl-diphosphate:ATP dimethylallyltransferase | Adenosine 5-triphosphate + 4 H+, proton + Dimethylallyl_diphosphate -> Diphosphate, Pyrophosphate + N6-Prenyladenosine 5'-triphosphate | chloroplast | 2.5.1.112 | ATSah_0_1G33040 | -
trans-zeatin riboside transporter, precursor for zeatin/cytokininin production | trans-Zeatin riboside [chloroplast] -> trans-Zeatin riboside [cytosol] | several | - | - | -